One subsystem of Lactobacillus casei Lc-10 (Tjmoutinho/Lactobacillus), a genome-scale metabolic model of Lacticaseibacillus casei: 11 reactions and 20 genes.
The model file names no subsystems; reactions are grouped by the subsystem or pathway that their identifiers have in BiGG, VMH, KEGG or MetaCyc, so a group may be only a fragment of its pathway.

- 2 Cytochrome c3+ + D-Lactate <=> Pyruvate + 2 H+ + 2 Cytochrome c2+ in the cytosol. (R)-Lactate:ferricytochrome-c 2-oxidoreductase (EC 1.1.2.4), encoded by 1051655_._5_._peg_._152 or 1051655_._5_._peg_._2144.
- O2 + Phosphate + Pyruvate + H+ => CO2 + H2O2 + Acetylphosphate in the cytosol. Pyruvate:oxygen 2-oxidoreductase (phosphorylating) (EC 1.2.3.3), encoded by 1051655_._5_._peg_._1786 or 1051655_._5_._peg_._2129.
- NAD + D-Lactate <=> NADH + Pyruvate + H+ in the cytosol. (R)-Lactate:NAD+ oxidoreductase (EC 1.1.1.28), encoded by (1051655_._5_._peg_._152 or 1051655_._5_._peg_._2144) or (1051655_._5_._peg_._152 or 1051655_._5_._peg_._2144).
- 2 Cytochrome c3+ + L-Lactate <=> Pyruvate + 2 H+ + 2 Cytochrome c2+ in the cytosol. (S)-Lactate:ferricytochrome-c 2-oxidoreductase (EC 1.1.2.3), encoded by 1051655_._5_._peg_._1310 or 1051655_._5_._peg_._2524 or 1051655_._5_._peg_._2585 or 1051655_._5_._peg_._562.
- ATP + Phosphate + Pyruvate <=> PPi + AMP + Phosphoenolpyruvate + 2 H+ in the cytosol. ATP:pyruvate,phosphate phosphotransferase (EC 2.7.9.1), encoded by 1051655_._5_._peg_._2328.
- Acetyl-CoA + Formate <=> CoA + Pyruvate in the cytosol. Acetyl-CoA:formate C-acetyltransferase (EC 2.3.1.54), encoded by 1051655_._5_._peg_._1408 or 1051655_._5_._peg_._1410.
- Oxaloacetate + H+ => CO2 + Pyruvate in the cytosol. oxaloacetate carboxy-lyase (pyruvate-forming) (EC 1.1.1.38, 1.1.1.40, 4.1.1.112), encoded by 1051655_._5_._peg_._1852 or 1051655_._5_._peg_._1860 or 1051655_._5_._peg_._1859 or 1051655_._5_._peg_._1491.
- H2O + NAD + L-Lactaldehyde <=> NADH + 2 H+ + L-Lactate in the cytosol. (S)-lactaldehyde:NAD+ oxidoreductase (EC 1.2.1.-, 1.2.1.21, 1.2.1.22), encoded by 1051655_._5_._peg_._2411.
- L-Lactate <=> Formate + Acetaldehyde in the cytosol. (S)-lactate acetaldehyde-lyase (formate-forming) (EC 4.1.2.36), encoded by 1051655_._5_._peg_._280 or 1051655_._5_._peg_._9.
- NAD + L-Malate => NADH + CO2 + Pyruvate in the cytosol. (S)-malate:NAD+ oxidoreductase (decarboxylating) (EC 1.1.1.38, 1.1.1.39), encoded by 1051655_._5_._peg_._675.
- NADP + L-Malate => NADPH + CO2 + Pyruvate in the cytosol. (S)-Malate:NADP+ oxidoreductase(oxaloacetate-decarboxylating) (EC 1.1.1.40), encoded by 1051655_._5_._peg_._2807.

Genes: 1051655_._5_._peg_._1786, 1051655_._5_._peg_._2129, 1051655_._5_._peg_._152, 1051655_._5_._peg_._2144, 1051655_._5_._peg_._1852, 1051655_._5_._peg_._1860, 1051655_._5_._peg_._1859, 1051655_._5_._peg_._1491, 1051655_._5_._peg_._1310, 1051655_._5_._peg_._2524, 1051655_._5_._peg_._2585, 1051655_._5_._peg_._562, 1051655_._5_._peg_._2411, 1051655_._5_._peg_._2328, 1051655_._5_._peg_._675, 1051655_._5_._peg_._2807, 1051655_._5_._peg_._280, 1051655_._5_._peg_._9, 1051655_._5_._peg_._1408, 1051655_._5_._peg_._1410

Subsystem: Pyruvate metabolism